diethylphosphate degradation in an organism or community that the file does not name
Subsystem of BT (cumbof/muODE), a genome-scale metabolic model of an organism or community that the file does not name. It holds 5 reactions and 5 genes.

1. Glycerone phosphate phosphohydrolase (alkaline optimum), EC 3.1.3.2, 3.1.3.1
   H2O + Glycerone-phosphate → Phosphate + Glycerone  (cytosol)
   Genes: CP092641_1_1536 or CP092641_1_2269 or CP092641_1_4621 or CP092641_1_607 or CP092641_1_888
   KEGG R01010; MetaNetX MNXR95764

2. thiamin monophosphate phosphohydrolase, EC 3.1.3.2, 3.1.3.1
   H2O + Thiamine phosphate → Phosphate + Thiamin  (cytosol)
   Genes: CP092641_1_1536 or CP092641_1_2269 or CP092641_1_4621 or CP092641_1_607 or CP092641_1_888
   KEGG R02135; MetaNetX MNXR104823

3. 4-Nitrophenyl phosphate phosphohydrolase, EC 3.1.3.2, 3.1.3.1
   H2O + 4-Nitrophenyl phosphate → Phosphate + PNP  (cytosol)
   Genes: CP092641_1_1536 or CP092641_1_2269 or CP092641_1_4621 or CP092641_1_607 or CP092641_1_888
   KEGG R03024; MetaNetX MNXR107896

4. 2-Amino-4-hydroxy-6-(erythro-1,2,3-trihydroxypropyl) dihydropteridine triphosphate phosphohydrolase (alkaline optimum), EC 3.1.3.2, 3.1.3.1
   3 H2O + 7,8-Dihydroneopterin 3'-triphosphate → 2 H+ + 3 Phosphate + Dihydroneopterin  (cytosol)
   Genes: CP092641_1_1536 or CP092641_1_2269 or CP092641_1_4621 or CP092641_1_607 or CP092641_1_888
   MetaNetX MNXR95665

5. alkaline phosphatase, EC 3.1.3.2, 3.1.3.1
   H2O + ethylphosphate → Phosphate + Ethanol  (cytosol)
   Genes: CP092641_1_1536 or CP092641_1_2269 or CP092641_1_4621 or CP092641_1_607 or CP092641_1_888